Path2Models BMID000000142323: beta-Alanine metabolism
Organism: Alteromonas macleodii (strain Balearic Sea AD45)
5 reactions and 7 genes.
The model assigns no subsystems; reactions are grouped by the KEGG pathway of their KEGG reaction, so a group may be only a fragment of its pathway. Arrows are two-way because the pipeline did not curate directions.

- H2O + acryloyl-CoA(4-) <=> 3-hydroxypropanoyl-CoA(4-) in the intracellular. 3-Hydroxypropionyl-CoA hydro-lyase (EC 4.2.1.116, 4.2.1.17), encoded by AMBAS45_02605 or AMBAS45_06015 or AMBAS45_12430 or AMBAS45_13925. KEGG R03045.
- H(+) + diphosphate(3-) + AMP + (R)-pantothenate <=> beta-alanine zwitterion + ATP + (R)-pantoate in the intracellular. (R)-Pantoate:beta-alanine ligase (AMP-forming) (EC 6.3.2.1), encoded by AMBAS45_17740. KEGG R02473.
- H(+) + L-aspartate(1-) <=> CO(2) + beta-alanine zwitterion in the intracellular. L-aspartate 1-carboxy-lyase (beta-alanine-forming) (EC 4.1.1.11, 4.1.1.15), encoded by AMBAS45_17745. KEGG R00489.
- CoA + 3-oxopropanoate + NAD(+) <=> NADH(2-) + CO(2) + acetyl-CoA(4-) in the intracellular. 3-Oxopropanoate:NAD+ oxidoreductase (decarboxylating, CoA-acetylating) (EC 1.2.1.-, 1.2.1.18, 1.2.1.27), encoded by AMBAS45_16025. KEGG R00705.
- CO(2) + acetyl-CoA(4-) + NADPH <=> CoA + 3-oxopropanoate + NADP(+) in the intracellular. 3-Oxopropanoate:NADP+ oxidoreductase (decarboxylating, CoA-acetylating) (EC 1.2.1.-, 1.2.1.18), encoded by AMBAS45_16025. KEGG R00706.

Genes: AMBAS45_02605, AMBAS45_06015, AMBAS45_12430, AMBAS45_13925, AMBAS45_16025, AMBAS45_17740, AMBAS45_17745